Pathway: RNA polymerase - Alteromonas sp. I4
KEGG pathway alto03020
Organism: Alteromonas sp. I4 (Prokaryotes > Bacteria > other Gammaproteobacteria > Alteromonas)
Derived from the reference map by orthology, which does not show that the pathway is active here.
Only part of this genome's gene assignments is listed here.
Class: Genetic Information Processing > Transcription

Genes
* rpoA (AltI4_07130): DNA-directed RNA polymerase subunit alpha [K03040; EC 2.7.7.6]
* rpoB (AltI4_36730): DNA-directed RNA polymerase subunit beta [K03043; EC 2.7.7.6]
* rpoC (AltI4_36720): DNA-directed RNA polymerase subunit beta' [K03046; EC 2.7.7.6]
* rpoZ (AltI4_01870): DNA-directed RNA polymerase subunit omega [K03060; EC 2.7.7.6]
